# Bacterial secretion system - Alteromonas sp. 4B03
KEGG pathway alts03070
Organism: Alteromonas sp. 4B03 (Prokaryotes > Bacteria > other Gammaproteobacteria > Alteromonas)
The steps and any description are KEGG's general ones. This genome's genes are matched to them by orthology.
Only part of this genome's gene assignments is listed here.
Class: Environmental Information Processing > Membrane transport

Genes:
* gspC (VYL94_19500): general secretion pathway protein C [K02452]
* gspE (VYL94_19510): general secretion pathway protein E [K02454; EC 7.4.2.8]
* gspG (VYL94_19520): general secretion pathway protein G [K02456]
* gspK (VYL94_19540): general secretion pathway protein K [K02460]
* secG (VYL94_08995): preprotein translocase subunit SecG [K03075]
* secY (VYL94_17725): preprotein translocase subunit SecY [K03076]
